One subsystem of Path2Models BMID000000141178, a genome-scale metabolic model of Lactobacillus acidophilus (strain ATCC 700396 / NCK56 / N2 / NCFM): 2 reactions and 3 genes.
The model assigns no subsystems; reactions are grouped by the KEGG pathway of their KEGG reaction, so a group may be only a fragment of its pathway. Arrows are two-way because the pipeline did not curate directions.

- D-xylulose 5-phosphate(2-) <=> D-ribulose 5-phosphate(2-) in the intracellular. D-Ribulose-5-phosphate 3-epimerase (EC 5.1.3.1), encoded by LBA1315. KEGG R01529.
- H(+) + diphosphate(3-) + UDP-D-glucose(2-) <=> H(+) + UTP (3-) + alpha-D-glucose 1-phosphate(2-) in the intracellular. UTP:alpha-D-glucose-1-phosphate uridylyltransferase (EC 2.7.7.9), encoded by LBA0625 or LBA1719. KEGG R00289.

Subsystem: Pentose and glucuronate interconversions